One subsystem of reduced_model_S42 (LewisLabUCSD/iCHO3K), a genome-scale metabolic model of an organism or community that the file does not name: 29 reactions and 39 genes.

reaction | equation | compartment | EC | gene rule | PMID
isoleucine transaminase | 2-oxoglutarate + l-isoleucine <-> l-glutamate(1-) + (s)-3-methyl-2-oxopentanoate | cytosol | 2.6.1.42 | Bcat1 | -
leucine transaminase | 2-oxoglutarate + l-leucine <-> l-glutamate(1-) + 4-methyl-2-oxopentanoate | cytosol | 2.6.1.42, 2.6.1.6, 2.6.1.67 | Bcat1 | -
valine transaminase | 2-oxoglutarate + l-valine <-> l-glutamate(1-) + 3-methyl-2-oxobutanoate | cytosol | 2.6.1.42, 2.6.1.6 | Bcat1 | -
2-oxoisovalerate dehydrogenase (acylating; 4-methyl-2-oxopentaoate), mitochondrial | coenzyme a + nicotinamide adenine dinucleotide + 4-methyl-2-oxopentanoate -> nicotinamide adenine dinucleotide - reduced + co2 + isovaleryl-coa | mitochondrion | 1.2.1, 1.2.1.25 | (LOC100759869 and Bckdhb and Bckdha and Dld) or (Bckdha and Bckdhb and LOC100759869 and LOC100774281) | -
acyl-CoA dehydrogenase (isovaleryl-CoA), mitochondrial | flavin adenine dinucleotide oxidized + isovaleryl-coa -> flavin adenine dinucleotide reduced + 3-methylbut-2-enoyl-coa | mitochondrion | 1.3.8.4, 1.3.8.7, 1.3.99.10 | Ivd | -
methylcrotonoyl-CoA carboxylase, mitochondrial | atp c10h12n5o13p3 + bicarbonate + 3-methylbut-2-enoyl-coa -> proton + adp c10h12n5o10p2 + phosphate + 3-methylglutaconyl-coa | mitochondrion | 6.4.1.4 | Mccc1 and Mccc2 | -
methylglutaconyl-CoA hydratase (reversible), mitochondrial | h2o + 3-methylglutaconyl-coa <-> hydroxymethylglutaryl coa c27h39n7o20p3s | mitochondrion | 4.2.1.18 | Auh | -
3-Methylbutanoyl Coenzyme A: (Acceptor) 2, 3-Oxidoreductase Valine, Leucine And Isoleucine Degradation | ubiquinone-10 + isovaleryl-coa <-> ubiquinol-10 + 3-methylbut-2-enoyl-coa | mitochondrion | - | Acadm or Ivd | -
2-oxoisovalerate dehydrogenase (acylating; 3-methyl-2-oxobutanoate), mitochondrial | coenzyme a + nicotinamide adenine dinucleotide + 3-methyl-2-oxobutanoate -> nicotinamide adenine dinucleotide - reduced + co2 + isobutyryl-coa | mitochondrion | 1.2.1.25 | (LOC100759869 and Bckdhb and Bckdha and Dld) or (Bckdha and Bckdhb and LOC100759869 and LOC100774281) | -
2-Methylpropanoyl Coenzyme A:Oxygen 2, 3-Oxidoreductase Valine, Leucine And Isoleucine Degradation | ubiquinone-10 + isobutyryl-coa -> ubiquinol-10 + 2-methylprop-2-enoyl-coa | mitochondrion | - | Acads | -
3-hydroxyacyl-CoA dehydratase (3-hydroxyisobutyryl-CoA) (mitochondria) | h2o + 2-methylprop-2-enoyl-coa <-> (s)-3-hydroxyisobutyryl-coa | mitochondrion | 4.2.1.17 | Echs1 or (Hadha and Hadhb) or Ehhadh | -
3-hydroxyisobutyryl-CoA hydrolase, mitochondrial | h2o + (s)-3-hydroxyisobutyryl-coa -> coenzyme a + proton + 3-hydroxy-2-methylpropanoate | mitochondrion | 3.1.2.4 | Hibch | -
3-hydroxyisobutyrate dehydrogenase, mitochondrial | nicotinamide adenine dinucleotide + 3-hydroxy-2-methylpropanoate <-> proton + nicotinamide adenine dinucleotide - reduced + 2-methyl-3-oxopropanoate | mitochondrion | 1.1.1.31 | Hibadh | -
malonate-semialdehyde dehydrogenase (acetylating), mitochondrial | coenzyme a + nicotinamide adenine dinucleotide + 2-methyl-3-oxopropanoate -> proton + nicotinamide adenine dinucleotide - reduced + (r)-methylmalonyl-coa(5-) | mitochondrion | 1.2.1.18 | Aldh6a1 | -
methylmalonyl-CoA epimerase/racemase | (r)-methylmalonyl-coa(5-) <-> (s)-methylmalonyl-coa(5-) | mitochondrion | 5.1.99.1 | Mcee | -
Methylmalonyl-CoA decarboxylase, mitochondrial | proton + (s)-methylmalonyl-coa(5-) -> co2 + propanoyl-coa | mitochondrion | 4.1.1.41, 4.1.1.9 | Mlycd | -
acetyl-CoA C-acetyltransferase, mitochondrial | coenzyme a + 2-methyl-3-acetoacetyl-coa <-> acetyl-coa + propanoyl-coa | mitochondrion | 2.3.1.16, 2.3.1.9 | Acat1 | -
Propionyl-CoA carboxylase, mitochondrial | atp c10h12n5o13p3 + bicarbonate + propanoyl-coa -> proton + adp c10h12n5o10p2 + phosphate + (s)-methylmalonyl-coa(5-) | mitochondrion | 6.4.1.3 | Pccb and Pcca | -
(S)-Methylmalonyl-CoA hydrolase | h2o + (s)-methylmalonyl-coa(5-) -> coenzyme a + proton + methylmalonate | mitochondrion | 3.1.2.17 | Acsf3 or Acsf2 | -
(S)-Methylmalonate semialdehyde:NAD+ oxidoreductase, mitochondrial | h2o + nicotinamide adenine dinucleotide + 2-methyl-3-oxopropanoate <-> 2 proton + nicotinamide adenine dinucleotide - reduced + methylmalonate | mitochondrion | 1.2.1.3 | Aldh7a1 or Aldh2 or LOC100757658 or Aldh9a1 or Aldh1b1 | -
methylmalonyl-CoA mutase | (r)-methylmalonyl-coa(5-) <-> succinyl-coa | mitochondrion | 5.4.99.2 | Mmut | -
3-oxoacid CoA-transferase | succinyl-coa + acetoacetate <-> succinate + acetoacetyl-coa | mitochondrion | 2.8.3.5 | Oxct1 or LOC100771204 or LOC100772647 or LOC113833845 | -
(S)-3-Hydroxyisobutyryl Coenzyme A Hydro-Lyase Valine, Leucine And Isoleucine Degradation | h2o + 2-methylprop-2-enoyl-coa -> 3-hydroxyisobutyryl coenzyme a | mitochondrion | - | Hadha and Ehhadh and Echs1 | -
RE3326 | dihydrolipoamide c8h17nos2 + isobutyryl-coa <-> coenzyme a + s-(2-methylpropanoyl)-dihydrolipoamide | mitochondrion | - | Bckdhb | -
Dihydrolipoyllysine-residue (2-methylpropanoyl)transferase, Isovaleryl-CoA forming | coenzyme a + s-(2-methylpropanoyl)-dihydrolipoamide -> dihydrolipoamide c8h17nos2 + isobutyryl-coa | mitochondrion | 2.3.1.168 | LOC100759869 | -
2-oxoisovalerate dehydrogenase (acylating; 3-methyl-2-oxopentanoate), mitochondrial | coenzyme a + nicotinamide adenine dinucleotide + (s)-3-methyl-2-oxopentanoate -> nicotinamide adenine dinucleotide - reduced + co2 + 2-methylbutanoyl-coa | mitochondrion | 1.2.1, 1.2.1.25 | (LOC100759869 and Bckdhb and Bckdha and Dld) or (Bckdha and Bckdhb and LOC100759869 and LOC100774281) | -
acyl-CoA dehydrogenase (2-methylbutanoyl-CoA), mitochondrial | flavin adenine dinucleotide oxidized + 2-methylbutanoyl-coa -> flavin adenine dinucleotide reduced + trans-2-methylbut-2-enoyl-coa | mitochondrion | 1.3.99.3 | Acadsb | -
2-Methylprop-2-enoyl-CoA (2-Methylbut-2-enoyl-CoA), mitochondrial | h2o + trans-2-methylbut-2-enoyl-coa <-> (s)-3-hydroxy-2-methylbutyryl-coa | mitochondrion | 4.2.1.17 | Echs1 or (Hadha and Hadhb) or Ehhadh | -
3-hydroxyacyl-CoA dehydrogenase (2-Methylacetoacetyl-CoA), mitochondrial | nicotinamide adenine dinucleotide + (s)-3-hydroxy-2-methylbutyryl-coa <-> proton + nicotinamide adenine dinucleotide - reduced + 2-methyl-3-acetoacetyl-coa | mitochondrion | 1.1.1.178, 1.1.1.35 | Hsd17b10 or Ehhadh or Hadh | -

Genes: LOC100759869, Hibch, Acat1, Acadsb, Ivd, Echs1, Hadha, Hadhb, Ehhadh, Hsd17b10, Hadh, Hibadh, Bcat1, Mccc1, Mccc2, Auh, Mlycd, Mcee, Mmut, Aldh6a1, Oxct1, LOC100771204, LOC100772647, LOC113833845, Bckdhb, Bckdha, Dld, LOC100774281, Pccb, Pcca, Acads, Acsf3, Acsf2, Aldh7a1, Aldh2, LOC100757658, Aldh9a1, Aldh1b1, Acadm

Subsystem: VALINE, LEUCINE, AND ISOLEUCINE METABOLISM